PC (cumbof/muODE): di-myo-inositol phosphate biosynthesis
Organism: an organism or community that the file does not name
4 reactions and 1 gene.

reaction | equation | compartment | EC | gene rule | PMID
rxn05072_c0: 1D-myo-inositol-3-phosphate lyase (isomerizing) | D-glucose-6-phosphate ⇌ Inositol 3-phosphate | cytosol | 5.5.1.4 | CP102288_1_2689 | -
rxn15668_c0: 1D-myo-inositol-3-phosphate lyase (isomerizing) | 6-O-phosphonato-alpha-D-glucopyranose ⇌ Inositol 3-phosphate | cytosol | 5.5.1.4 | CP102288_1_2689 | -
rxn15669_c0: 1D-myo-inositol-3-phosphate lyase (isomerizing) | beta-D-Glucose 6-phosphate ⇌ Inositol 3-phosphate | cytosol | 5.5.1.4 | CP102288_1_2689 | -
rxn33927_c0: myo-Inositol Synthesis | H2O + D-glucose-6-phosphate → Phosphate + L-Inositol | cytosol | 5.5.1.4 | CP102288_1_2689 | -